Cardiolipin Biosynthesis CL(18:0/22:5(7Z,10Z,13Z,16Z,19Z)/22:5(4Z,7Z,10Z,13Z,16Z)/18:1(9Z)) (SMP0069817, PW070831)

Organism: Mus musculus
Category: Metabolic

Steps
1. NADH + Dihydroxyacetone phosphate + Hydrogen Ion => NAD + Glycerol 3-phosphate; catalysed by Glycerol-3-phosphate dehydrogenase [NAD(+)], cytoplasmic (Gpd1)
2. Stearoyl-CoA + Glycerol 3-phosphate => Coenzyme A + LPA(18:0/0:0); catalysed by Glycerol-3-phosphate acyltransferase 1, mitochondrial (Gpam)
3. Clupanodonoyl-CoA + LPA(18:0/0:0) => Coenzyme A + PA(18:0/22:5(7Z,10Z,13Z,16Z,19Z)); catalysed by 1-acyl-sn-glycerol-3-phosphate acyltransferase epsilon (Agpat5)
4. Transport: PA(18:0/22:5(7Z,10Z,13Z,16Z,19Z)) [Mitochondrial Outer Membrane] => PA(18:0/22:5(7Z,10Z,13Z,16Z,19Z)) [Mitochondrial Inner Membrane]
5. PA(18:0/22:5(7Z,10Z,13Z,16Z,19Z)) + Cytidine triphosphate => CDP-DG(18:0/22:5(7Z,10Z,13Z,16Z,19Z)) + Pyrophosphate; catalysed by Phosphatidate cytidylyltransferase 2 (Cds2); EC 2.7.7.41
6. CDP-DG(18:0/22:5(7Z,10Z,13Z,16Z,19Z)) + Glycerol 3-phosphate => Cytidine monophosphate + PGP(18:0/22:5(7Z,10Z,13Z,16Z,19Z)); catalysed by CDP-diacylglycerol--glycerol-3-phosphate 3-phosphatidyltransferase, mitochondrial (Pgs1); EC 2.7.8.5
7. Water + PGP(18:0/22:5(7Z,10Z,13Z,16Z,19Z)) => PG(18:0/22:5(7Z,10Z,13Z,16Z,19Z)) + Phosphate; catalysed by Phosphatidylglycerophosphatase and protein-tyrosine phosphatase 1 (Ptpmt1)
8. PG(18:0/22:5(7Z,10Z,13Z,16Z,19Z)) + CDP-DG(22:5(4Z,7Z,10Z,13Z,16Z)/18:1(9Z)) => Cytidine monophosphate + CL(18:0/22:5(7Z,10Z,13Z,16Z,19Z)/22:5(4Z,7Z,10Z,13Z,16Z)/18:1(9Z)); catalysed by Cardiolipin synthase (CMP-forming) (Crls1)

Linked pathways
Glycolysis via Dihydroxyacetone phosphate

Proteins
Glycerol-3-phosphate acyltransferase 1, mitochondrial (Gpam, Q61586); Phosphatidylglycerophosphatase and protein-tyrosine phosphatase 1 (Ptpmt1, Q66GT5); CDP-diacylglycerol--glycerol-3-phosphate 3-phosphatidyltransferase, mitochondrial (Pgs1, Q8BHF7); Phosphatidate cytidylyltransferase 2 (Cds2, Q99L43); 1-acyl-sn-glycerol-3-phosphate acyltransferase epsilon (Agpat5, Q9D1E8); Cardiolipin synthase (CMP-forming) (Crls1, Q80ZM8); Glycerol-3-phosphate dehydrogenase [NAD(+)], cytoplasmic (Gpd1, P13707)

Metabolites
CDP-DG(18:0/22:5(7Z,10Z,13Z,16Z,19Z)); CDP-DG(22:5(4Z,7Z,10Z,13Z,16Z)/18:1(9Z)); CL(18:0/22:5(7Z,10Z,13Z,16Z,19Z)/22:5(4Z,7Z,10Z,13Z,16Z)/18:1(9Z)); Clupanodonoyl-CoA; Coenzyme A; Cytidine monophosphate; Cytidine triphosphate; Dihydroxyacetone phosphate; Glycerol 3-phosphate; Hydrogen Ion; LPA(18:0/0:0); NAD; NADH; PA(18:0/22:5(7Z,10Z,13Z,16Z,19Z)); PG(18:0/22:5(7Z,10Z,13Z,16Z,19Z)); PGP(18:0/22:5(7Z,10Z,13Z,16Z,19Z)); Phosphate; Pyrophosphate; Stearoyl-CoA; Water

Description
Cardiolipin (CL) is an important component of the inner mitochondrial membrane where it constitutes about 20% of the total lipid composition. It is essential for the optimal function of numerous enzymes that are involved in mitochondrial energy metabolism (Wikipedia). Cardiolipin biosynthesis occurs mainly in the mitochondria, but there also exists an alternative synthesis route for CDP-diacylglycerol that takes place in the endoplasmic reticulum. This second route may supplement this pathway. All membrane-localized enzymes are coloured dark green in the image. First, dihydroxyacetone phosphate (or glycerone phosphate) from glycolysis is used by the cytosolic enzyme glycerol-3-phosphate dehydrogenase [NAD(+)] to synthesize sn-glycerol 3-phosphate. Second, the mitochondrial outer membrane enzyme glycerol-3-phosphate acyltransferase esterifies an acyl-group to the sn-1 position of sn-glycerol 3-phosphate to form 1-acyl-sn-glycerol 3-phosphate (lysophosphatidic acid or LPA). Third, the enzyme 1-acyl-sn-glycerol-3-phosphate acyltransferase converts LPA into phosphatidic acid (PA or 1,2-diacyl-sn-glycerol 3-phosphate) by esterifying an acyl-group to the sn-2 position of the glycerol backbone. PA is then transferred to the inner mitochondrial membrane to continue cardiolipin synthesis. Fourth, magnesium-dependent phosphatidate cytidylyltransferase catalyzes the conversion of PA into CDP-diacylglycerol. Fifth, CDP-diacylglycerol--glycerol-3-phosphate 3-phosphatidyltransferase synthesizes phosphatidylglycerophosphate (PGP). Sixth, phosphatidylglycerophosphatase and protein-tyrosine phosphatase dephosphorylates PGP to form phosphatidylglycerol (PG). Last, cardiolipin synthase catalyzes the synthesis of cardiolipin by transferring a phosphatidyl group from a second CDP-diacylglycerol to PG. It requires a divalent metal cation cofactor.